Lactobacillus spicheri DSM 15429 (Tjmoutinho/Lactobacillus): Exchange and demand reactions
Organism: Levilactobacillus spicheri DSM 15429
107 reactions.

Boundary reactions, extracellular, both ways: H+; L-methionine R-oxide; Pb; Glycine; L-alanylglycine; ala-L-Thr-L; ala-L-glu-L; Salicin; Cd2+; GLUM; D-Fructose; H2O; Cu2+; D-Mannitol; Cys-Gly; GLCN; NH3; L-Arginine; Ornithine; hexanesulfonate; Fe2+; Maltose; Nicotinamide ribonucleotide; Glycerol; Gly-Met; Phosphate; L-Methionine; Choline sulfate; Zn2+; Choline; ala-L-asp-L; Sucrose; ethanesulfonate; Dulcose; Taurine; Gly-Phe; D-Serine; L-Serine; Xylose; D-Methionine; L-Aspartate; N-Acetyl-D-glucosamine; Butyro-betaine; Gly-Cys; Ursin; XAN; Gly-Gln; Allantoin; Riboflavin; Sorbitol; D-Alanine; Cytosine; Mg; D-Mannose; Thiamin; Isethionate; butanesulfonate; L-Lysine; BET; Gly-Tyr; fe3; Na+; Mn2+; Co2+; ARSENOBETAINE; L-Methionine S-oxide; Hg2+; Ala-Leu; L-Cysteate; gly-asp-L; D-Glucose; MOPS; TRHL; L-Glutamate; HYXN; crotonobetaine; Sulfoacetate; gly-pro-L; Gly-Leu; O2; gly-glu-L; methanesulfonate; Ala-Gln; Uracil; L-Glutamine; met-L-ala-L; gly-asn-L; K+; LACT; Ala-His; CO2; Sulfate; Folate; dGTP; PAN; meso-2,6-Diaminopimelate; L-Valine; ocdca; L-Isoleucine; L-Tryptophan; Menaquinone 7; Heme; Spermidine; Ca2+; Putrescine; Cl-.
Boundary reactions, cytosol, both ways: Biomass.